Pathway: Carbon fixation in photosynthetic organisms - Serratia sp. MYb239
KEGG pathway serm00710
Organism: Serratia sp. MYb239 (Prokaryotes > Bacteria > Enterobacteria > Serratia)
The steps and any description are KEGG's general ones. This genome's genes are matched to them by orthology.
Class: Metabolism > Energy metabolism

CAM (Crassulacean acid metabolism), dark (module M00168, complete in this genome):
(1) Phosphoenolpyruvate + CO2 => Oxaloacetate. Orthophosphate + Oxaloacetate <=> H2O + Phosphoenolpyruvate + CO2 (R00345, EC 4.1.1.31). Catalysed by phosphoenolpyruvate carboxylase: CLM71_22930.
(2) Oxaloacetate => (S)-Malate. (S)-Malate + NAD+ <=> Oxaloacetate + NADH + H+ (R00342, EC 1.1.1.37). Catalysed by malate dehydrogenase: CLM71_01925.

Reductive pentose phosphate cycle (Calvin cycle) (module M00165, partly present):
(1) CO2 + D-Ribulose 1,5-bisphosphate => 3-Phospho-D-glycerate. Reaction R00024. No gene is listed for this step.
(2) 3-Phospho-D-glycerate => 3-Phospho-D-glyceroyl phosphate. ATP + 3-Phospho-D-glycerate <=> ADP + 3-Phospho-D-glyceroyl phosphate (R01512, EC 2.7.2.3). Catalysed by phosphoglycerate kinase: pgk (CLM71_19175).
(3) 3-Phospho-D-glyceroyl phosphate => D-Glyceraldehyde 3-phosphate. D-Glyceraldehyde 3-phosphate + Orthophosphate + NAD+ <=> 3-Phospho-D-glyceroyl phosphate + NADH + H+ (R01061, EC 1.2.1.12). Catalysed by glyceraldehyde 3-phosphate dehydrogenase (phosphorylating): CLM71_12865, gap (CLM71_12010).
(4) D-Glyceraldehyde 3-phosphate <=> Glycerone phosphate (R01015, EC 5.3.1.1). Catalysed by triosephosphate isomerase (TIM): CLM71_23040.
(5) D-Glyceraldehyde 3-phosphate + Glycerone phosphate => D-Fructose 1,6-bisphosphate. D-Fructose 1,6-bisphosphate <=> Glycerone phosphate + D-Glyceraldehyde 3-phosphate (R01068, EC 4.1.2.13). Catalysed by fructose-bisphosphate aldolase, class II: CLM71_19170, CLM71_12385; fructose-bisphosphate aldolase, class I: CLM71_17520.
(6) D-Fructose 1,6-bisphosphate => D-Fructose 6-phosphate. D-Fructose 1,6-bisphosphate + H2O <=> D-Fructose 6-phosphate + Orthophosphate (R00762, EC 3.1.3.11). Catalysed by fructose-1,6-bisphosphatase II: glpX (CLM71_23015); fructose-1,6-bisphosphatase I: CLM71_01900.
(7) D-Fructose 6-phosphate + D-Glyceraldehyde 3-phosphate <=> D-Erythrose 4-phosphate + D-Xylulose 5-phosphate (R01067, EC 2.2.1.1). Catalysed by transketolase: CLM71_19865, CLM71_19870, tkt (CLM71_17215), CLM71_12135, CLM71_12140, CLM71_16435, CLM71_16440, tkt (CLM71_19190).
(8) D-Erythrose 4-phosphate + Glycerone phosphate => Sedoheptulose 1,7-bisphosphate. Sedoheptulose 1,7-bisphosphate <=> Glycerone phosphate + D-Erythrose 4-phosphate (R01829, EC 4.1.2.13). Catalysed by fructose-bisphosphate aldolase, class II: CLM71_19170, CLM71_12385; fructose-bisphosphate aldolase, class I: CLM71_17520.
(9) From the product of step 7: D-Erythrose 4-phosphate + D-Fructose 6-phosphate => Sedoheptulose 7-phosphate + D-Glyceraldehyde 3-phosphate. Sedoheptulose 7-phosphate + D-Glyceraldehyde 3-phosphate <=> D-Erythrose 4-phosphate + D-Fructose 6-phosphate (R08575, EC 2.2.1.2). Catalysed by transaldolase: tal (CLM71_03105), tal (CLM71_17210).
(10) From the product of step 8: Sedoheptulose 1,7-bisphosphate => Sedoheptulose 7-phosphate. Reaction R01845. No gene is listed for this step.
(11) Sedoheptulose 7-phosphate + D-Glyceraldehyde 3-phosphate <=> D-Ribose 5-phosphate + D-Xylulose 5-phosphate (R01641, EC 2.2.1.1). Catalysed by transketolase: CLM71_19865, CLM71_19870, tkt, CLM71_12135, CLM71_12140, CLM71_16435, CLM71_16440.
(12) D-Ribose 5-phosphate <=> D-Ribulose 5-phosphate (R01056, EC 5.3.1.6). Catalysed by ribose 5-phosphate isomerase A: CLM71_19145; ribose 5-phosphate isomerase B: rpiB (CLM71_17205).
(13) From the product of step 11: D-Xylulose 5-phosphate => D-Ribulose 5-phosphate. D-Ribulose 5-phosphate <=> D-Xylulose 5-phosphate (R01529, EC 5.1.3.1). Catalysed by ribulose-phosphate 3-epimerase: CLM71_22230.
(14) D-Ribulose 5-phosphate => D-Ribulose 1,5-bisphosphate. ATP + D-Ribulose 5-phosphate <=> ADP + D-Ribulose 1,5-bisphosphate (R01523, EC 2.7.1.19). Catalysed by phosphoribulokinase: CLM71_22105.

Further reactions:
  Oxaloacetate => Phosphoenolpyruvate. ATP + Oxaloacetate <=> ADP + Phosphoenolpyruvate + CO2 (R00341, EC 4.1.1.49). Catalysed by phosphoenolpyruvate carboxykinase (ATP): pckA (CLM71_22310), pckA (CLM71_09545).
  (S)-Malate <=> Pyruvate + CO2. (S)-Malate + NADP+ <=> Pyruvate + CO2 + NADPH + H+ (R00216, EC 1.1.1.40). Catalysed by malate dehydrogenase (oxaloacetate-decarboxylating)(NADP+): CLM71_17170.

Modules complete in this genome:
  CAM (Crassulacean acid metabolism), dark (M00168)
